# De Novo Triacylglycerol Biosynthesis TG(18:3(6Z,9Z,12Z)/18:3(9Z,12Z,15Z)/22:5(7Z,10Z,13Z,16Z,19Z)) (SMP0075646, PW076662)

Organism: Bos taurus
Category: Metabolic

## Summary
A triglyceride (TG, triacylglycerol, TAG, or triacylglyceride) is an ester derived from glycerol and three fatty acids. Triglycerides are the main constituents of body fat in humans and other animals, as well as vegetable fat. They are also present in the blood to enable the bidirectional transference of adipose fat and blood glucose from the liver, and are a major component of human skin oils (Wikipedia). De novo biosynthesis of triglycerides is also known as the phosphatidic acid pathway, and it is mainly associated with the liver and adipose tissue. All membrane-localized enzymes are coloured dark green in the image. First, dihydroxyacetone phosphate (or glycerone phosphate) from glycolysis is used by the cytosolic enzyme glycerol-3-phosphate dehydrogenase [NAD(+)] to synthesize sn-glycerol 3-phosphate. Second, the mitochondrial outer membrane enzyme glycerol-3-phosphate acyltransferase esterifies an acyl-group to the sn-1 position of sn-glycerol 3-phosphate to form 1-acyl-sn-glycerol 3-phosphate (lysophosphatidic acid or LPA). The next three steps are localized to the endoplasmic reticulum membrane. The enzyme 1-acyl-sn-glycerol-3-phosphate acyltransferase converts LPA into phosphatidic acid (1,2-diacyl-sn-glycerol 3-phosphate) by esterifying an acyl-group to the sn-2 position of the glycerol backbone. Next, magnesium-dependent phosphatidate phosphatase catalyzes the conversion of phosphatidic acid into diacylglycerol. Last, the enzyme diacylglycerol O-acyltransferase synthesizes triacylglycerol from diacylglycerol and a fatty acyl-CoA.

## Proteins
Glycerol-3-phosphate dehydrogenase [NAD(+)], cytoplasmic (GPD1, Q5EA88); Dihydroxyacetone phosphate acyltransferase (GNPAT, A4IF87); Lipin 1 (LPIN1, E1BPE8); Diacylglycerol O-acyltransferase 1 (DGAT1, Q8MK44); 1-acyl-sn-glycerol-3-phosphate acyltransferase alpha (AGPAT1, Q95JH2)

## Metabolites
Clupanodonoyl-CoA; Coenzyme A; DG(18:3(6Z,9Z,12Z)/18:3(9Z,12Z,15Z)/0:0); Dihydroxyacetone phosphate; Glycerol 3-phosphate; Hydrogen Ion; LPA(18:3(6Z,9Z,12Z)/0:0); NAD; NADH; PA(18:3(6Z,9Z,12Z)/18:3(9Z,12Z,15Z)); Phosphate; TG(18:3(6Z,9Z,12Z)/18:3(9Z,12Z,15Z)/22:5(7Z,10Z,13Z,16Z,19Z)); Water; alpha-Linolenoyl-CoA; gamma-Linolenoyl-CoA

## Steps
1. NADH + Dihydroxyacetone phosphate + Hydrogen Ion => NAD + Glycerol 3-phosphate; catalysed by Glycerol-3-phosphate dehydrogenase [NAD(+)], cytoplasmic (GPD1)
2. gamma-Linolenoyl-CoA + Glycerol 3-phosphate => Coenzyme A + LPA(18:3(6Z,9Z,12Z)/0:0); catalysed by Dihydroxyacetone phosphate acyltransferase (GNPAT)
3. Transport: LPA(18:3(6Z,9Z,12Z)/0:0) [Mitochondrial Outer Membrane] => LPA(18:3(6Z,9Z,12Z)/0:0) [Endoplasmic Reticulum Membrane]
4. alpha-Linolenoyl-CoA + LPA(18:3(6Z,9Z,12Z)/0:0) => Coenzyme A + PA(18:3(6Z,9Z,12Z)/18:3(9Z,12Z,15Z)); catalysed by 1-acyl-sn-glycerol-3-phosphate acyltransferase alpha (AGPAT1)
5. Water + PA(18:3(6Z,9Z,12Z)/18:3(9Z,12Z,15Z)) => DG(18:3(6Z,9Z,12Z)/18:3(9Z,12Z,15Z)/0:0) + Phosphate; catalysed by Lipin 1 (LPIN1)
6. Clupanodonoyl-CoA + DG(18:3(6Z,9Z,12Z)/18:3(9Z,12Z,15Z)/0:0) => Coenzyme A + TG(18:3(6Z,9Z,12Z)/18:3(9Z,12Z,15Z)/22:5(7Z,10Z,13Z,16Z,19Z)); catalysed by Diacylglycerol O-acyltransferase 1 (DGAT1)

## Linked pathways
Glycolysis via Dihydroxyacetone phosphate